Bordetella_SEED_model (cristalzucsd/Achromobacter_xylosoxidans): Fatty acid biosynthesis
Organism: Achromobacter
23 reactions and 25 genes.
The model file names no subsystems; reactions are grouped by the subsystem or pathway that their identifiers have in BiGG, VMH, KEGG or MetaCyc, so a group may be only a fragment of its pathway.

- NADH + 2 H+ + (2E)-Dodecenoyl-[acp] → NAD + Dodecanoyl-ACP in the cytosol_0. Dodecanoyl acyl carrier protein malonyl CoA C acyltransferasedecarboxylating oxoacyl and enoyl reducing (EC 1.3.1.9, 2.3.1.86), encoded by fig|222.273.peg.4909 or fig|222.273.peg.795.
- Dodecanoyl-ACP + Malonyl-acyl-carrierprotein- → CO2 + 3-oxotetradecanoyl-acp + ACP in the cytosol_0. dodecanoyl acyl carrier protein malonyl acyl carrier protein C acyltransferase decarboxylating (EC 2.3.1.179, 2.3.1.180, 2.3.1.41), encoded by fig|222.273.peg.1396 and (fig|222.273.peg.1400 or fig|222.273.peg.3397).
- CoA + H+ + hexadecanoyl-acp ⇌ Palmitoyl-CoA + ACP in the cytosol_0. Acyl carrier protein acetyltransferase, encoded by fig|222.273.peg.1397.
- H+ + Malonyl-CoA + ACP ⇌ CoA + Malonyl-acyl-carrierprotein- in the cytosol_0. Malonyl CoA acyl carrier protein S malonyltransferase (EC 2.3.1.39, 2.3.1.85, 2.3.1.86), encoded by fig|222.273.peg.1397.
- Butyryl-ACP + Malonyl-acyl-carrierprotein- → CO2 + 3-Oxohexanoyl-[acp] + ACP in the cytosol_0. butyryl acyl carrier protein malonyl acyl carrier protein C acyltransferase decarboxylating (EC 2.3.1.179, 2.3.1.180, 2.3.1.41), encoded by fig|222.273.peg.1396 and (fig|222.273.peg.1400 or fig|222.273.peg.3397).
- H2O + Octanoyl-ACP ⇌ H+ + octanoate + ACP in the cytosol_0. fatty-acyl-ACP hydrolase (EC 3.1.2.-, 3.1.2.14), encoded by fig|222.273.peg.249 or fig|222.273.peg.248.
- Acetyl-CoA + ACP ⇌ CoA + Acetyl-ACP in the cytosol_0. acetyl-CoA:[acyl-carrier-protein] S-acetyltransferase (EC 2.3.1.179, 2.3.1.180, 2.3.1.38), encoded by (fig|222.273.peg.3397 or fig|222.273.peg.1400) and fig|222.273.peg.1396.
- Malonyl-acyl-carrierprotein- + Acetyl-ACP → CO2 + Acetoacetyl-ACP + ACP in the cytosol_0. Acyl acyl carrier protein malonyl acyl carrier protein C acyltransferase decarboxylating (EC 2.3.1.179, 2.3.1.180, 2.3.1.41), encoded by fig|222.273.peg.1396 and (fig|222.273.peg.1400 or fig|222.273.peg.3397).
- H2O + Decanoyl-ACP ⇌ H+ + Decanoate + ACP in the cytosol_0. fatty-acyl-ACP hydrolase (EC 3.1.2.-, 3.1.2.14), encoded by fig|222.273.peg.248 or fig|222.273.peg.249.
- H+ + Hexanoyl-ACP + Malonyl-acyl-carrierprotein- → CO2 + 3-oxooctanoyl-acp + ACP in the cytosol_0. hexanoyl acyl carrier protein malonyl acyl carrier protein C acyltransferase decarboxylating (EC 2.3.1.179, 2.3.1.180, 2.3.1.41), encoded by fig|222.273.peg.1396 and (fig|222.273.peg.3397 or fig|222.273.peg.1400).
- Decanoyl-ACP + Malonyl-acyl-carrierprotein- → CO2 + 3-oxododecanoyl-acp + ACP in the cytosol_0. Decanoyl acyl carrier protein malonyl acyl carrier protein C acyltransferase decarboxylating (EC 2.3.1.179, 2.3.1.180, 2.3.1.41), encoded by (fig|222.273.peg.3397 or fig|222.273.peg.1400) and fig|222.273.peg.1396.
- Myristoyl-ACP + Malonyl-acyl-carrierprotein- → CO2 + 3-oxohexadecanoyl-acp + ACP in the cytosol_0. Tetradecanoyl acyl carrier protein malonyl acyl carrier protein C acyltransferase decarboxylating (EC 2.3.1.179, 2.3.1.180, 2.3.1.41), encoded by (fig|222.273.peg.1400 or fig|222.273.peg.3397) and fig|222.273.peg.1396.
- Octanoyl-ACP + Malonyl-acyl-carrierprotein- → CO2 + 3-oxodecanoyl-acp + ACP in the cytosol_0. Octanoyl acyl carrier protein malonyl acyl carrier protein C acyltransferase decarboxylating (EC 2.3.1.179, 2.3.1.180, 2.3.1.41), encoded by fig|222.273.peg.1396 and (fig|222.273.peg.3397 or fig|222.273.peg.1400).
- NADH + 2 H+ + (2E)-Decenoyl-[acp] → NAD + Decanoyl-ACP in the cytosol_0. Decanoyl acyl carrier protein malonyl CoA C acyltransferasedecarboxylating oxoacyl and enoyl reducing (EC 1.3.1.9, 2.3.1.86), encoded by fig|222.273.peg.4909 or fig|222.273.peg.795.
- NADH + 2 H+ + But-2-enoyl-[acyl-carrier protein] → NAD + Butyryl-ACP in the cytosol_0. Butyryl acyl carrier protein malonyl CoA C acyltransferasedecarboxylating oxoacyl and enoyl reducing (EC 1.3.1.9, 2.3.1.86), encoded by fig|222.273.peg.795 or fig|222.273.peg.4909.
- NADH + H+ + (2E)-Octadecenoyl-[acp] ⇌ NAD + Stearoyl-[acyl-carrier protein] in the cytosol_0. rxn07579 (EC 1.3.1.-, 1.3.1.9), encoded by fig|222.273.peg.4909 or fig|222.273.peg.795.
- NADH + H+ + (2E)-Octenoyl-[acp] → NAD + Octanoyl-ACP in the cytosol_0. Octanoyl acyl carrier protein malonyl CoA C acyltransferasedecarboxylating oxoacyl and enoyl reducing (EC 1.3.1.9, 2.3.1.86), encoded by fig|222.273.peg.4909 or fig|222.273.peg.795.
- ATP + CoA + Palmitate → PPi + AMP + H+ + Palmitoyl-CoA in the cytosol_0. Palmitate:CoA ligase (AMP-forming) (EC 6.2.1.3), encoded by fig|222.273.peg.3851 or fig|222.273.peg.2441 or fig|222.273.peg.984 or fig|222.273.peg.4816 or fig|222.273.peg.4374 or fig|222.273.peg.5795 or fig|222.273.peg.3521 or fig|222.273.peg.2425 or fig|222.273.peg.4652 or fig|222.273.peg.5635 or fig|222.273.peg.2869 or fig|222.273.peg.4651 or fig|222.273.peg.4296 or fig|222.273.peg.912 or fig|222.273.peg.1053 or fig|222.273.peg.4143.
- ATP + Acetyl-CoA + H2CO3 ⇌ ADP + Phosphate + H+ + Malonyl-CoA in the cytosol_0. Acetyl-CoA:carbon-dioxide ligase (ADP-forming) (EC 6.4.1.2), encoded by fig|222.273.peg.238.
- NADH + H+ + (2E)-Hexadecenoyl-[acp] → NAD + hexadecanoyl-acp in the cytosol_0. Hexadecanoyl acyl carrier protein malonyl CoA C acyltransferasedecarboxylating oxoacyl and enoyl reducing (EC 1.3.1.9, 2.3.1.86), encoded by fig|222.273.peg.4909 or fig|222.273.peg.795.
- NAD + Myristoyl-ACP ⇌ NADH + 2 H+ + (2E)-Tetradecenoyl-[acp] in the cytosol_0. Tetradecanoyl acyl carrier protein malonyl CoA C acyltransferasedecarboxylating oxoacyl and enoyl reducing (EC 1.3.1.9, 2.3.1.86), encoded by fig|222.273.peg.795 or fig|222.273.peg.4909.
- H2O + (2E)-Tetradecenoyl-[acp] → HMA in the cytosol_0. (3R)-3-Hydroxypalmitoyl-[acyl-carrier-protein] hydro-lyase (EC 2.3.1.85, 2.3.1.86, 4.2.1.59), encoded by unknown gene.
- NADH + H+ + (2E)-Hexenoyl-[acp] → NAD + Hexanoyl-ACP in the cytosol_0. Hexanoyl acyl carrier protein malonyl CoA C acyltransferasedecarboxylating oxoacyl and enoyl reducing (EC 1.3.1.9, 2.3.1.86), encoded by fig|222.273.peg.795 or fig|222.273.peg.4909.

Genes: fig|222.273.peg.1396, fig|222.273.peg.1400, fig|222.273.peg.3397, fig|222.273.peg.4909, fig|222.273.peg.795, fig|222.273.peg.1397, fig|222.273.peg.249, fig|222.273.peg.248, fig|222.273.peg.3851, fig|222.273.peg.2441, fig|222.273.peg.984, fig|222.273.peg.4816, fig|222.273.peg.4374, fig|222.273.peg.5795, fig|222.273.peg.3521, fig|222.273.peg.2425, fig|222.273.peg.4652, fig|222.273.peg.5635, fig|222.273.peg.2869, fig|222.273.peg.4651, fig|222.273.peg.4296, fig|222.273.peg.912, fig|222.273.peg.1053, fig|222.273.peg.4143, fig|222.273.peg.238